Cardiolipin Biosynthesis CL(14:0/15:0/15:0/24:0) (PW008685)

Organism: Saccharomyces cerevisiae S288C
Source: YMDB

Proteins
Probable 1-acyl-sn-glycerol-3-phosphate acyltransferase (SLC1, YDL052C, P33333); Glycerol-3-phosphate O-acyltransferase 1 (GPT1, YBL011W, P32784); Glycerol-3-phosphate O-acyltransferase 2 (GPT2, YKR067W, P36148); Lysophospholipid acyltransferase (ALE1, YOR175C, Q08548); CDP-diacylglycerol--glycerol-3-phosphate 3-phosphatidyltransferase (PGS1, YCL004W, P25578); Phosphatidate cytidylyltransferase (CDS1, YBR029C, P38221); Cardiolipin synthase (CRD1, YDL142C, Q07560); Lipase 5 (TGL5, YOR081C, Q12043); Lipase 4 (TGL4, YKR089C, P36165); Phosphatidylglycerophosphatase GEP4, mitochondrial (GEP4, YHR100C, P38812); Taz1p (N1NWI7); Cld1p (N1P9W4); Mitochondrial distribution and morphology protein 35 (MDM35, YKL053C-A, O60200); Mitochondrial distribution and morphology protein 10 (MDM10, YAL010C, P18409); Maintenance of mitochondrial morphology protein 1 (MMM1, YLL006W, P41800); Mitochondrial distribution and morphology protein 34 (MDM34, YGL219C, P53083); Phosphatidate cytidylyltransferase, mitochondrial (TAM41, YGR046W, P53230); Protein UPS1, mitochondrial (UPS1, YLR193C, Q05776); Lysophosphatidic acid:oleoyl-CoA acyltransferase 1 (LOA1, YPR139C, Q06508); Mitochondrial distribution and morphology protein 12 (MDM12, YOL009C, Q92328)

Metabolites
Coenzyme A; Glycerol 3-phosphate; Pyrophosphate; LPA(16:0/0:0); Cytidine triphosphate; Palmityl-CoA; Dihydroxyacetone phosphate; Cytidine monophosphate; NADPH; NADP; hexadec-2-enoyl-CoA; palmitoyl-CoA; hydron; water; phosphate; PA(16:0/16:1(9Z)); CL(14:0/15:0/15:0/24:0); 1-MLCL(0:0/15:0/15:0/24:0); 2-MLCL(15:0/15:0/24:0/0:0); CDP-DG(14:0/15:0); CDP-DG(15:0/24:0); PA(14:0/15:0); PGP(14:0/15:0); PG(14:0/15:0); Glycerone phosphate

Reactions of these enzymes among the pathway's metabolites
1. PA(14:0/15:0) + Hydrogen Ion + Cytidine triphosphate => Pyrophosphate + CDP-DG(14:0/15:0); enzyme: Phosphatidate cytidylyltransferase (CDS1), Phosphatidate cytidylyltransferase, mitochondrial (TAM41)
2. CDP-DG(14:0/15:0) + Glycerol 3-phosphate => PGP(14:0/15:0) + Hydrogen Ion + Cytidine monophosphate; enzyme: CDP-diacylglycerol--glycerol-3-phosphate 3-phosphatidyltransferase (PGS1)
3. PGP(14:0/15:0) + Water => Phosphate + PG(14:0/15:0); enzyme: Phosphatidylglycerophosphatase GEP4, mitochondrial (GEP4)
4. PG(14:0/15:0) + CDP-DG(15:0/24:0) => Cytidine monophosphate + Hydrogen Ion + CL(14:0/15:0/15:0/24:0); enzyme: Cardiolipin synthase (CRD1)
5. CL(14:0/15:0/15:0/24:0) => 1-MLCL(0:0/15:0/15:0/24:0); enzyme: Cld1p (N1P9W4)
6. 2-MLCL(15:0/15:0/24:0/0:0) => CL(14:0/15:0/15:0/24:0); enzyme: Taz1p (N1NWI7)